Cardiolipin Biosynthesis CL(22:5(4Z,7Z,10Z,13Z,16Z)/18:0/18:4(6Z,9Z,12Z,15Z)/22:5(7Z,10Z,13Z,16Z,19Z)) (SMP0238967)

Organism: Homo sapiens
Category: Metabolite Pathway / Metabolic

Description
Cardiolipin (CL) is an important component of the inner mitochondrial membrane where it constitutes about 20% of the total lipid composition. It is essential for the optimal function of numerous enzymes that are involved in mitochondrial energy metabolism (Wikipedia). Cardiolipin biosynthesis occurs mainly in the mitochondria, but there also exists an alternative synthesis route for CDP-diacylglycerol that takes place in the endoplasmic reticulum. This second route may supplement this pathway. All membrane-localized enzymes are coloured dark green in the image. First, dihydroxyacetone phosphate (or glycerone phosphate) from glycolysis is used by the cytosolic enzyme glycerol-3-phosphate dehydrogenase [NAD(+)] to synthesize sn-glycerol 3-phosphate. Second, the mitochondrial outer membrane enzyme glycerol-3-phosphate acyltransferase esterifies an acyl-group to the sn-1 position of sn-glycerol 3-phosphate to form 1-acyl-sn-glycerol 3-phosphate (lysophosphatidic acid or LPA). Third, the enzyme 1-acyl-sn-glycerol-3-phosphate acyltransferase converts LPA into phosphatidic acid (PA or 1,2-diacyl-sn-glycerol 3-phosphate) by esterifying an acyl-group to the sn-2 position of the glycerol backbone. PA is then transferred to the inner mitochondrial membrane to continue cardiolipin synthesis. Fourth, magnesium-dependent phosphatidate cytidylyltransferase catalyzes the conversion of PA into CDP-diacylglycerol. Fifth, CDP-diacylglycerol--glycerol-3-phosphate 3-phosphatidyltransferase synthesizes phosphatidylglycerophosphate (PGP). Sixth, phosphatidylglycerophosphatase and protein-tyrosine phosphatase dephosphorylates PGP to form phosphatidylglycerol (PG). Last, cardiolipin synthase catalyzes the synthesis of cardiolipin by transferring a phosphatidyl group from a second CDP-diacylglycerol to PG. It requires a divalent metal cation cofactor.

Proteins
Glycerol-3-phosphate dehydrogenase [NAD(+)], cytoplasmic (GPD1, P21695); 1-Acyl-sn-glycerol-3-phosphate acyltransferase epsilon (AGPAT5, Q9NUQ2); Phosphatidate cytidylyltransferase 2 (CDS2, O95674); CDP-diacylglycerol--glycerol-3-phosphate 3-phosphatidyltransferase, mitochondrial (PGS1, Q32NB8); Phosphatidylglycerophosphatase and protein-tyrosine phosphatase 1 (PTPMT1, Q8WUK0); Cardiolipin synthase (CRLS1, Q9UJA2); Glycerol-3-phosphate acyltransferase

Genes in the diagram
GPAM

Metabolites
CDP-DG(22:5(4Z,7Z,10Z,13Z,16Z)/18:0); Coenzyme A; Cytidine monophosphate; Cytidine triphosphate; Dihydroxyacetone phosphate; Glycerol 3-phosphate; Hydrogen Ion; LysoPA(22:5(4Z,7Z,10Z,13Z,16Z)/0:0); NAD; NADH; Osbondoyl-CoA; PA(22:5(4Z,7Z,10Z,13Z,16Z)/18:0); PG(16:0/16:0); PGP(22:5(4Z,7Z,10Z,13Z,16Z)/18:0); Phosphate; Pyrophosphate; Stearoyl-CoA; Water

Reactions among these elements
1. Dihydroxyacetone phosphate + NADH => Glycerol 3-phosphate + NAD; catalyst: Glycerol-3-phosphate dehydrogenase [NAD(+)], cytoplasmic (GPD1)
2. Osbondoyl-CoA + Glycerol 3-phosphate => Coenzyme A + LysoPA(22:5(4Z,7Z,10Z,13Z,16Z)/0:0); catalyst: Glycerol-3-phosphate acyltransferase (GPAM)
3. LysoPA(22:5(4Z,7Z,10Z,13Z,16Z)/0:0) + Stearoyl-CoA => PA(22:5(4Z,7Z,10Z,13Z,16Z)/18:0) + Coenzyme A; catalyst: 1-Acyl-sn-glycerol-3-phosphate acyltransferase epsilon (AGPAT5)
4. Cytidine triphosphate + PA(22:5(4Z,7Z,10Z,13Z,16Z)/18:0) => Pyrophosphate + CDP-DG(22:5(4Z,7Z,10Z,13Z,16Z)/18:0); catalyst: Phosphatidate cytidylyltransferase 2 (CDS2)
5. CDP-DG(22:5(4Z,7Z,10Z,13Z,16Z)/18:0) + Glycerol 3-phosphate => PGP(22:5(4Z,7Z,10Z,13Z,16Z)/18:0) + Cytidine monophosphate; catalyst: CDP-diacylglycerol--glycerol-3-phosphate 3-phosphatidyltransferase, mitochondrial (PGS1)

References
PMID 16678169, PMID 21173190, PMID 22409430, PMID 18238778, PMID 16460752, PMID 24549054, PMID 7772607, PMID 14702039, PMID 17974005